One subsystem of Path2Models BMID000000142503, a genome-scale metabolic model of Cronobacter sakazakii ES15: 36 reactions and 43 genes.
The model assigns no subsystems; reactions are grouped by the KEGG pathway of their KEGG reaction, so a group may be only a fragment of its pathway. Arrows are two-way because the pipeline did not curate directions.

1. alpha-D-Glucose 6-phosphate ketol-isomerase, EC 5.3.1.9
   beta-D-fructofuranose 6-phosphate(2-) <=> alpha-D-glucose 6-phosphate(2-)  (intracellular)
   Genes: ES15_0391

2. alpha-D-Glucose 1-phosphate 1,6-phosphomutase, EC 5.4.2.10, 5.4.2.2, 5.4.2.5, 5.4.2.6, 5.4.2.8
   alpha-D-glucose 6-phosphate(2-) <=> alpha-D-glucose 1-phosphate(2-)  (intracellular)
   Genes: ES15_2730

3. UTP:alpha-D-glucose-1-phosphate uridylyltransferase, EC 2.7.7.9
   H(+) + diphosphate(3-) + UDP-D-glucose(2-) <=> H(+) + UTP (3-) + alpha-D-glucose 1-phosphate(2-)  (intracellular)
   Genes: ES15_1415 or ES15_1760

4. UDP-glucose glucophosphohydrolase, EC 3.6.1.45, 3.6.1.8, 3.6.1.9
   H2O + UDP-D-glucose(2-) <=> 2 H(+) + UMP(2-) + alpha-D-glucose 1-phosphate(2-)  (intracellular)
   Genes: ES15_0780

5. ATP:alpha-D-glucose-1-phosphate adenylyltransferase, EC 2.7.7.27
   H(+) + ATP + alpha-D-glucose 1-phosphate(2-) <=> diphosphate(3-) + ADP-D-glucose  (intracellular)
   Genes: ES15_0242

6. ADP-glucose:1,4-alpha-D-glucan 4-alpha-D-glucosyltransferase, EC 2.4.1.21
   linear maltodextrin + ADP <=> ADP-D-glucose + linear maltodextrin  (intracellular)
   Genes: ES15_0243

7. 1,4-alpha-D-Glucan:1,4-alpha-D-glucan 6-alpha-D-(1,4-alpha-D-glucano)-transferase, EC 2.4.1.18
   linear maltodextrin <=> starch  (intracellular)
   Genes: ES15_0240

8. 1,4-alpha-D-Glucan glucanohydrolase, EC 3.2.1.1
   starch <=> starch + H2O  (intracellular)
   Genes: ES15_0127 or ES15_2044

9. 1,4-alpha-D-Glucan:orthophosphate alpha-D-glucosyltransferase, EC 2.4.1.1
   linear maltodextrin + alpha-D-glucose 1-phosphate(2-) <=> starch + phosphate  (intracellular)
   Genes: ES15_0244 or ES15_0252

10. 1,4-alpha-D-Glucan glucohydrolase, EC 3.2.1.10, 3.2.1.3
   starch + H2O <=> starch + alpha-D-glucose  (intracellular)
   Genes: ES15_2781

11. R09995
   alpha,alpha-trehalose <=> starch  (intracellular)
   Genes: ES15_0241

12. ATP:alpha-D-glucose 6-phosphotransferase, EC 2.7.1.1, 2.7.1.2
   H(+) + alpha-D-glucose 6-phosphate(2-) + ADP <=> ATP + alpha-D-glucose  (intracellular)
   Genes: ES15_1113

13. sucrose alpha-glucohydrolase, EC 3.2.1.20, 3.2.1.21, 3.2.1.22, 3.2.1.26, 3.2.1.48
   sucrose + H2O <=> beta-D-fructofuranose + alpha-D-glucose  (intracellular)
   Genes: ES15_0033 or ES15_2610 or ES15_2780 or ES15_2983 or ES15_3485

14. D-Glucoside glucohydrolase, EC 3.2.1.21
   H2O + D-glucoside <=> a primary alcohol + alpha-D-glucose  (intracellular)
   Genes: ES15_1350 or ES15_2255

15. maltose glucohydrolase, EC 3.2.1.20
   maltose + H2O <=> 2 alpha-D-glucose  (intracellular)
   Genes: ES15_0033 or ES15_2610 or ES15_2780 or ES15_2983 or ES15_0253

16. Isomaltose 6-alpha-D-glucanohydrolase, EC 3.2.1.10, 3.2.1.21
   H2O + isomaltose <=> D-glucopyranose + alpha-D-glucose  (intracellular)
   Genes: ES15_2781

17. alpha-D-Glucose 6-phosphate phosphohydrolase, EC 3.1.3.9
   H2O + alpha-D-glucose 6-phosphate(2-) <=> phosphate + alpha-D-glucose  (intracellular)
   Genes: ES15_1113

18. alpha,alpha-Trehalose-6-phosphate phosphoglucohydrolase, EC 3.2.1.122, 3.2.1.93
   H2O + alpha,alpha-trehalose 6-phosphate(2-) <=> D-glucopyranose + beta-D-glucose 6-phosphate(2-)  (intracellular)
   Genes: ES15_1006 or ES15_3859 or ES15_0558

19. beta-D-Glucose 1-phosphate 1,6-phosphomutase, EC 5.4.2.6
   beta-D-glucose 1-phosphate(2-) <=> beta-D-glucose 6-phosphate(2-)  (intracellular)
   Genes: ES15_1837

20. Maltose-6'-phosphate 6-phosphoglucohydrolase, EC 3.2.1.122
   H2O + maltose 6'-phosphate(2-) <=> D-glucopyranose + beta-D-glucose 6-phosphate(2-)  (intracellular)
   Genes: ES15_1006 or ES15_3859

21. alpha,alpha-trehalose glucohydrolase, EC 3.2.1.28
   alpha,alpha-trehalose + H2O <=> 2 D-glucopyranose  (intracellular)
   Genes: ES15_1711 or ES15_1980

22. 1,4-alpha-D-Glucan:1,4-alpha-D-glucan 4-alpha-D-glycosyltransferase, EC 2.4.1.25
   maltose <=> D-glucopyranose + linear maltodextrin  (intracellular)
   Genes: ES15_0253 or ES15_0033 or ES15_2610 or ES15_2780 or ES15_2983

23. ATP:D-fructose 6-phosphotransferase, EC 2.7.1.1, 2.7.1.4
   H(+) + ADP + beta-D-fructofuranose 6-phosphate(2-) <=> beta-D-fructofuranose + ATP  (intracellular)
   Genes: ES15_2990 or ES15_3482

24. Sucrose 6-phosphate fructohydrolase, EC 3.2.1.26, 3.2.1.-
   H2O + Sucrose 6-phosphate <=> beta-D-fructofuranose + alpha-D-glucose 6-phosphate(2-)  (intracellular)
   Genes: ES15_3485

25. UDPglucose:D-glucose-6-phosphate 1-alpha-D-glucosyltransferase, EC 2.4.1.15
   H(+) + UDP + alpha,alpha-trehalose 6-phosphate(2-) <=> alpha-D-glucose 6-phosphate(2-) + UDP-D-glucose(2-)  (intracellular)
   Genes: ES15_1551

26. UDP-glucose:NAD+ 6-oxidoreductase, EC 1.1.1.22
   H2O + UDP-D-glucose(2-) + 2 NAD(+) <=> 3 H(+) + 2 NADH(2-) + UDP-alpha-D-glucuronate(3-)  (intracellular)
   Genes: ES15_1761

27. UDP-glucuronate 4-epimerase, EC 5.1.3.6
   UDP-alpha-D-galacturonate <=> UDP-alpha-D-glucuronate(3-)  (intracellular)
   Genes: ES15_1762

28. UDP-glucose:glycogen 4-alpha-D-glucosyltransferase, EC 2.4.1.12
   UDP + Cellulose <=> UDP-D-glucose(2-) + Cellulose  (intracellular)
   Genes: ES15_1988

29. 1,4-beta-D-Glucan glucohydrolase, EC 3.2.1.21
   H2O + Cellulose <=> beta-D-glucose + Cellulose  (intracellular)
   Genes: ES15_1350 or ES15_2255

30. cellobiose glucohydrolase, EC 3.2.1.21
   H2O + cellobiose <=> 2 beta-D-glucose  (intracellular)
   Genes: ES15_1350 or ES15_2255

31. sucrose:phosphate alpha-D-glucosyltransferase, EC 2.4.1.7
   sucrose + phosphate <=> beta-D-fructofuranose + alpha-D-glucose 1-phosphate(2-)  (intracellular)
   Genes: ES15_1829

32. Pectin pectylhydrolase, EC 3.1.1.11
   H2O + a pectin <=> methanol + Pectate  (intracellular)
   Genes: ES15_2669

33. Trehalose-6-phosphate phosphohydrolase, EC 3.1.3.12
   H2O + alpha,alpha-trehalose 6-phosphate(2-) <=> alpha,alpha-trehalose + phosphate  (intracellular)
   Genes: ES15_1550

34. R02780, EC 2.7.1.69
   2 H(+) + alpha,alpha-trehalose 6-phosphate(2-) + Protein histidine <=> alpha,alpha-trehalose + Protein N(pi)-phospho-L-histidine  (intracellular)
   Genes: ES15_0559 or ES15_1095

35. Protein-N(pai)-phosphohistidine:sugar N(pai)-phosphotransferase, EC 2.7.1.69
   2 H(+) + maltose 6'-phosphate(2-) + Protein histidine <=> maltose + Protein N(pi)-phospho-L-histidine  (intracellular)
   Genes: ES15_0785 or ES15_1007 or ES15_1095 or ES15_2130

36. Maltose alpha-D-glucosylmutase, EC 5.4.99.16, 5.4.99.6
   alpha,alpha-trehalose <=> maltose  (intracellular)
   Genes: ES15_2044

Genes: ES15_0391, ES15_2730, ES15_1113, ES15_1415, ES15_1760, ES15_1761, ES15_2669, ES15_2990, ES15_3482, ES15_0780, ES15_1350, ES15_2255, ES15_1006, ES15_3859, ES15_0558, ES15_3485, ES15_0033, ES15_2610, ES15_2780, ES15_2983, ES15_1988, ES15_1762, ES15_1551, ES15_0242, ES15_0240, ES15_1550, ES15_1711, ES15_1980, ES15_1837, ES15_0127, ES15_2044, ES15_0253, ES15_0244, ES15_0252, ES15_0243, ES15_1829, ES15_2781, ES15_0559, ES15_1095, ES15_0785, ES15_1007, ES15_2130, ES15_0241

Subsystem: Starch and sucrose metabolism